Reactions with no subsystem in Streptomyces avermitilis (strain ATCC 31267 / DSM 46492 / JCM 5070 / NCIMB 12804 / NRRL 8165 / MA-4680) (part 2 of 8)
Subsystem of Path2Models BMID000000141877, a genome-scale metabolic model of Streptomyces avermitilis (strain ATCC 31267 / DSM 46492 / JCM 5070 / NCIMB 12804 / NRRL 8165 / MA-4680). It holds 983 reactions and 983 genes.

reaction | equation | compartment | EC | gene rule | PMID
MNXR63852_i | H(+) + a [2-oxoglutarate dehydrogenase E2 protein] N6-dihydrolipoyl-L-lysine + succinyl-CoA <-> CoA + a [2-oxoglutarate dehydrogenase E2 protein] N6-S-succinyldihydrolipoyl-L-lysine | intracellular | 2.3.1.61 | MetaCyc_GJU1_6103_MONOMER | -
MNXR63219_i | H(+) + a 2(R)-hydroperoxy fatty acid <-> CO(2) + H2O + fatty aldehyde | intracellular | - | - | -
MNXR64144_i | H2O + fatty aldehyde + NAD(+) <-> 2 H(+) + NADH(2-) + a 2,3,4-saturated fatty acid | intracellular | 1.2.1.- | - | -
MNXR61858_i | diphosphate(3-) + AMP + a 2,3,4-saturated fatty acyl CoA <-> CoA + ATP + a 2,3,4-saturated fatty acid | intracellular | 6.2.1.3 | MetaCyc_GJU1_1833_MONOMER or MetaCyc_GJU1_2319_MONOMER or MetaCyc_GJU1_2429_MONOMER | -
MNXR64197_i | H2O + a 2,3,4-saturated fatty acyl CoA <-> H(+) + CoA + a 2,3,4-saturated fatty acid | intracellular | 3.1.2.2 | - | -
MNXR37199_i | H(+) + NADH(2-) + 2D-2,3,5/4,6-pentahydroxycyclohexanone <-> myo-inositol + NAD(+) | intracellular | 1.1.1.18 | MetaCyc_GJU1_1241_MONOMER | -
MNXR62462_i | H(+) + NADH(2-) + 2-hydroxybenzoyl-CoA + dioxygen <-> gentisyl-CoA + H2O + NAD(+) | intracellular | - | MetaCyc_GJU1_2327_MONOMER | -
MNXR21686_i | H(+) + CoA + 2,5-dihydroxybenzoate <-> gentisyl-CoA + H2O | intracellular | - | - | -
MNXR20704_i | H2O + octanal + NAD(+) <-> 2 H(+) + NADH(2-) + octanoate | intracellular | 1.2.1.3 | MetaCyc_GJU1_795_MONOMER or MetaCyc_GJU1_1194_MONOMER or MetaCyc_GJU1_1828_MONOMER or MetaCyc_GJU1_2295_MONOMER or MetaCyc_GJU1_2595_MONOMER or MetaCyc_GJU1_2626_MONOMER or MetaCyc_GJU1_3371_MONOMER or MetaCyc_GJU1_3372_MONOMER or MetaCyc_GJU1_3827_MONOMER or MetaCyc_GJU1_4704_MONOMER or MetaCyc_GJU1_5932_MONOMER or MetaCyc_GJU1_6470_MONOMER or MetaCyc_GJU1_6680_MONOMER or MetaCyc_GJU1_7273_MONOMER | -
MNXR63996_i | 2 H(+) + NADH(2-) + actinorhodin intermediate + dioxygen + flavin mononucleotide <-> actinorhodin + FMNH2 + NAD(+) | intracellular | - | - | -
MNXR23444_i | H(+) + NADH(2-) + FMNH2 + dioxygen <-> 5,6-dimethylbenzimidazole + D-erythrose 4-phosphate(2-) + unknown + NAD(+) | intracellular | 1.14.99.40 | MetaCyc_GJU1_6881_MONOMER | -
MNXR22918_i | H(+) + NADH(2-) + an [apo BCAA dehydrogenase E2 protein] N6-lipoyl-L-lysine <-> an [apo BCAA dehydrogenase E2 protein] N6-dihydrolipoyl-L-lysine + NAD(+) | intracellular | 1.8.1.4 | MetaCyc_GJU1_2167_MONOMER or MetaCyc_GJU1_4427_MONOMER or MetaCyc_GJU1_4428_MONOMER | -
MNXR19382_i | isobutyryl-CoA + an [apo BCAA dehydrogenase E2 protein] N6-dihydrolipoyl-L-lysine <-> an [apo BCAA dehydrogenase E2 protein] N6-S-[2-methylpropanoyl]dihydrolipoyl-L-lysine + CoA | intracellular | 2.3.1.168 | MetaCyc_GJU1_4427_MONOMER or MetaCyc_GJU1_4428_MONOMER | -
MNXR61463_i | H(+) + 3-methyl-2-oxobutanoate + an [apo BCAA dehydrogenase E2 protein] N6-lipoyl-L-lysine <-> an [apo BCAA dehydrogenase E2 protein] N6-S-[2-methylpropanoyl]dihydrolipoyl-L-lysine + CO(2) | intracellular | 1.2.4.4 | MetaCyc_GJU1_4427_MONOMER or MetaCyc_GJU1_4428_MONOMER or MetaCyc_GJU1_4413_MONOMER or MetaCyc_GJU1_4414_MONOMER | -
2-oxo-acid carboxy-lyase (aldehyde-forming) | H(+) + a 2-oxocarboxylate <-> CO(2) + aldehyde | intracellular | 4.1.1.1 | MetaCyc_GJU1_4866_MONOMER or MetaCyc_GJU1_5303_MONOMER or MetaCyc_GJU1_5304_MONOMER | -
aldehyde:NADP+ oxidoreductase | H2O + aldehyde + NADP(+) <-> 2 H(+) + NADPH + fatty acid anion | intracellular | 1.2.1.4, 1.2.1.5 | MetaCyc_GJU1_795_MONOMER or MetaCyc_GJU1_1194_MONOMER or MetaCyc_GJU1_1828_MONOMER or MetaCyc_GJU1_2295_MONOMER or MetaCyc_GJU1_2595_MONOMER or MetaCyc_GJU1_2626_MONOMER or MetaCyc_GJU1_3371_MONOMER or MetaCyc_GJU1_3372_MONOMER or MetaCyc_GJU1_3827_MONOMER or MetaCyc_GJU1_4704_MONOMER or MetaCyc_GJU1_5932_MONOMER or MetaCyc_GJU1_6470_MONOMER or MetaCyc_GJU1_6680_MONOMER or MetaCyc_GJU1_7273_MONOMER | -
Acyl phosphate phosphohydrolase | H(+) + fatty acid anion + phosphate <-> acyl monophosphate + H2O | intracellular | 3.6.1.7 | MetaCyc_GJU1_2675_MONOMER | -
Carboxylic-ester hydrolase | H(+) + fatty acid anion + a primary alcohol <-> carboxylic ester + H2O | intracellular | 3.1.1.1 | MetaCyc_GJU1_438_MONOMER or MetaCyc_GJU1_1557_MONOMER or MetaCyc_GJU1_2126_MONOMER | -
MNXR61872_i | H2O + an N-acylated aliphatic-L-amino acid <-> fatty acid anion + an aliphatic L-amino acid | intracellular | 3.5.1.14 | MetaCyc_GJU1_3396_MONOMER | -
Monocarboxylic acid amide amidohydrolase | H2O + monocarboxylic acid amide <-> H(+) + NH4(+) + fatty acid anion | intracellular | 3.5.1.4 | MetaCyc_GJU1_860_MONOMER or MetaCyc_GJU1_1245_MONOMER or MetaCyc_GJU1_1888_MONOMER or MetaCyc_GJU1_4196_MONOMER or MetaCyc_GJU1_5301_MONOMER or MetaCyc_GJU1_7262_MONOMER or MetaCyc_GJU1_7328_MONOMER or MetaCyc_GJU1_7366_MONOMER or MetaCyc_GJU1_6783_MONOMER or MetaCyc_GJU1_7442_MONOMER | -
N-Acyl-D-amino acid amidohydrolase | H2O + a N-acyl-D-amino acid <-> fatty acid anion + a D-amino acid | intracellular | 3.5.1.81 | MetaCyc_GJU1_3306_MONOMER or MetaCyc_GJU1_3828_MONOMER | -
Alkanal,reduced-FMN:oxygen oxidoreductase (1-hydroxylating, luminescing) | 2 H(+) + H2O + hnu + flavin mononucleotide + fatty acid anion <-> FMNH2 + aldehyde + dioxygen | intracellular | 1.14.14.3 | MetaCyc_GJU1_2886_MONOMER | -
RCH2NH2:oxygen oxidoreductase(deaminating)(flavin-containing) | H2O + dioxygen + an alkylamine <-> H(+) + NH4(+) + hydrogen peroxide + aldehyde | intracellular | 1.4.3.10, 1.4.3.12, 1.4.3.21, 1.4.3.22, 1.4.3.4, 1.4.3.5, 1.4.3.8 | MetaCyc_GJU1_2162_MONOMER | -
alcohol:azurin oxidoreductase | a primary alcohol + an oxidized azurin <-> aldehyde + a reduced azurin | intracellular | 1.1.9.1 | MetaCyc_GJU1_1148_MONOMER or MetaCyc_GJU1_1364_MONOMER or MetaCyc_GJU1_1401_MONOMER or MetaCyc_GJU1_3862_MONOMER or MetaCyc_GJU1_5850_MONOMER or MetaCyc_GJU1_6529_MONOMER or MetaCyc_GJU1_6681_MONOMER or MetaCyc_GJU1_7046_MONOMER | -
MNXR37386_i | 2 an oxidized cytochrome cL + a primary alcohol <-> 2 a reduced cytochrome cL + aldehyde | intracellular | 1.1.2.7 | MetaCyc_GJU1_1148_MONOMER or MetaCyc_GJU1_1364_MONOMER or MetaCyc_GJU1_1401_MONOMER or MetaCyc_GJU1_3862_MONOMER or MetaCyc_GJU1_5850_MONOMER or MetaCyc_GJU1_6529_MONOMER or MetaCyc_GJU1_6681_MONOMER or MetaCyc_GJU1_7046_MONOMER | -
MNXR37387_i | a primary alcohol + 2 an oxidized cytochrome c550 <-> aldehyde + 2 a reduced cytochrome c550 | intracellular | 1.1.2.8 | MetaCyc_GJU1_1148_MONOMER or MetaCyc_GJU1_1364_MONOMER or MetaCyc_GJU1_1401_MONOMER or MetaCyc_GJU1_3862_MONOMER or MetaCyc_GJU1_5850_MONOMER or MetaCyc_GJU1_6529_MONOMER or MetaCyc_GJU1_6681_MONOMER or MetaCyc_GJU1_7046_MONOMER | -
primary_alcohol:NADP+ oxidoreductase | H(+) + aldehyde + NADPH <-> NADP(+) + a primary alcohol | intracellular | 1.1.1.2, 1.1.1.71 | MetaCyc_GJU1_1148_MONOMER or MetaCyc_GJU1_1364_MONOMER or MetaCyc_GJU1_1401_MONOMER or MetaCyc_GJU1_3862_MONOMER or MetaCyc_GJU1_5850_MONOMER or MetaCyc_GJU1_6529_MONOMER or MetaCyc_GJU1_6681_MONOMER or MetaCyc_GJU1_7046_MONOMER or MetaCyc_GJU1_3338_MONOMER | -
MNXR37148_i | halide + a primary alcohol <-> 1-haloalkanes + H2O | intracellular | 3.8.1.5 | MetaCyc_GJU1_4836_MONOMER | -
phosphate-monoester phosphohydrolase | a primary alcohol + phosphate <-> phosphate monoester (0) + H2O | intracellular | 3.1.3.1, 3.1.3.2 | MetaCyc_GJU1_5996_MONOMER or MetaCyc_GJU1_6219_MONOMER or MetaCyc_GJU1_7160_MONOMER or MetaCyc_GJU1_5957_MONOMER or MetaCyc_GJU1_6052_MONOMER or MetaCyc_GJU1_6461_MONOMER | -
Glycerophosphodiester glycerophosphohydrolase | H2O + glycerol 1-phosphodiester <-> H(+) + sn-glycerol 3-phosphate(2-) + a primary alcohol | intracellular | 3.1.4.46 | MetaCyc_GJU1_1500_MONOMER or MetaCyc_GJU1_2612_MONOMER or MetaCyc_GJU1_4271_MONOMER or MetaCyc_GJU1_6002_MONOMER or MetaCyc_GJU1_6352_MONOMER or MetaCyc_GJU1_6870_MONOMER or MetaCyc_GJU1_7020_MONOMER | -
MNXR61688_i | H2O + alpha-D-glucosiduronic acid <-> H(+) + a primary alcohol + D-glucuronate | intracellular | 3.2.1.139 | MetaCyc_GJU1_1458_MONOMER | -
MNXR62107_i | H2O + NAD(+) + a primary alcohol <-> H(+) + NADH(2-) + alkyl hydroperoxide | intracellular | 1.8.1.- | MetaCyc_GJU1_3256_MONOMER or MetaCyc_GJU1_3257_MONOMER | -
MNXR57437_i | A + alkyl hydroperoxide <-> 2 a primary alcohol | intracellular | 1.11.2.3 | MetaCyc_GJU1_555_MONOMER or MetaCyc_GJU1_1785_MONOMER or MetaCyc_GJU1_3626_MONOMER | -
alkane,reduced-flavoprotein:oxygen oxidoreductase (RH-hydroxylating) | H2O + an oxidized flavoprotein + a primary alcohol <-> a reduced flavoprotein + A + dioxygen | intracellular | 1.14.14.1 | MetaCyc_GJU1_581_MONOMER or MetaCyc_GJU1_590_MONOMER or MetaCyc_GJU1_844_MONOMER or MetaCyc_GJU1_1178_MONOMER or MetaCyc_GJU1_1621_MONOMER or MetaCyc_GJU1_2074_MONOMER or MetaCyc_GJU1_2178_MONOMER or MetaCyc_GJU1_2389_MONOMER or MetaCyc_GJU1_2397_MONOMER or MetaCyc_GJU1_2827_MONOMER or MetaCyc_GJU1_3021_MONOMER or MetaCyc_GJU1_3562_MONOMER or MetaCyc_GJU1_3732_MONOMER or MetaCyc_GJU1_4591_MONOMER or MetaCyc_GJU1_5176_MONOMER or MetaCyc_GJU1_6330_MONOMER or MetaCyc_GJU1_6792_MONOMER or MetaCyc_GJU1_7226_MONOMER or MetaCyc_GJU1_7523_MONOMER | -
MNXR61702_i | A + alpha-D-mannose <-> H2O + alpha-D-mannoside | intracellular | 3.2.1.24 | MetaCyc_GJU1_1764_MONOMER or MetaCyc_GJU1_7374_MONOMER | -
MNXR61703_i | H2O + beta-D-mannoside <-> beta-D-mannose + A | intracellular | 3.2.1.25 | MetaCyc_GJU1_1230_MONOMER | -
MNXR62547_i | A + alpha-D-galactose <-> H2O + alpha-D-galactoside | intracellular | 3.2.1.22 | MetaCyc_GJU1_634_MONOMER or MetaCyc_GJU1_1084_MONOMER or MetaCyc_GJU1_1089_MONOMER or MetaCyc_GJU1_1483_MONOMER or MetaCyc_GJU1_1652_MONOMER or MetaCyc_GJU1_2199_MONOMER | -
chloride:hydrogen-peroxide oxidoreductase | 2 H2O + chloride salt <-> H(+) + hydrogen peroxide + A + Cl(-) | intracellular | 1.11.1.10, 1.11.1.- | MetaCyc_GJU1_980_MONOMER | -
MNXR61711_i | A + N-acetyl-α-D-glucosamine <-> H2O + N-acetyl-alpha-D-glucosaminide | intracellular | 3.2.1.50 | MetaCyc_GJU1_2027_MONOMER or MetaCyc_GJU1_6069_MONOMER | -
MNXR61712_i | an N-acetyl-β-D-hexosaminide + H2O <-> an N-acetyl-β-D-hexosamine + A | intracellular | 3.2.1.52 | MetaCyc_GJU1_3041_MONOMER or MetaCyc_GJU1_3418_MONOMER or MetaCyc_GJU1_5199_MONOMER or MetaCyc_GJU1_5339_MONOMER or MetaCyc_GJU1_5373_MONOMER | -
MNXR61974_i | H(+) + 2,4-dinitrophenyl-S-glutathione + Cl(-) <-> 1-chloro-2,4-dinitrobenzene + glutathione | intracellular | 2.5.1.18 | MetaCyc_GJU1_7560_MONOMER | -
MNXR20437_i | glutathione + RX <-> HX + a glutathione-toxin conjugate | intracellular | 2.5.1.18 | MetaCyc_GJU1_7560_MONOMER | -
MNXR35949_i | H2O + a glutathione-toxin conjugate <-> a [Cys-Gly]-S-conjugate + L-glutamate | intracellular | 3.4.19.9 | MetaCyc_GJU1_1950_MONOMER or MetaCyc_GJU1_1970_MONOMER | -
MNXR36124_i | S-alkyl-L-cysteine + glycine <-> a [Cys-Gly]-S-conjugate + H2O | intracellular | 3.4.11.2 | MetaCyc_GJU1_5467_MONOMER or MetaCyc_GJU1_5483_MONOMER | -
MNXR63001_i | L-glutamate + N-acetylglutaminylglutamine amide <-> L-glutamine zwitterion + N-acetylglutaminylglutamine | intracellular | - | MetaCyc_GJU1_6924_MONOMER or MetaCyc_GJU1_7220_MONOMER | -
MNXR63000_i | H(+) + CoA + H2O + N-acetylglutaminylglutamine <-> acetyl-CoA(4-) + 2 L-glutamine zwitterion | intracellular | - | - | -
MNXR63875_i | a biotinylated [BCCP dimer] + malonyl-CoA <-> a carboxylated-biotinylated [BCCP dimer] + acetyl-CoA(4-) | intracellular | 6.4.1.2 | MetaCyc_GJU1_5801_MONOMER | -
MNXR20175_i | H(+) + a carboxylated-biotinylated [BCCP dimer] + ADP + phosphate <-> ATP + bicarbonate + a biotinylated [BCCP dimer] | intracellular | 6.3.4.14 | - | -
MNXR6776_i | oxaloacetate + phosphate <-> bicarbonate + phosphoenolpyruvate | intracellular | 4.1.1.31 | MetaCyc_GJU1_3593_MONOMER | -
MNXR61852_i | H(+) + ADP + phosphate + malonyl-CoA <-> acetyl-CoA(4-) + ATP + bicarbonate | intracellular | 6.4.1.2 | MetaCyc_GJU1_3355_MONOMER or MetaCyc_GJU1_3895_MONOMER or MetaCyc_GJU1_3896_MONOMER or MetaCyc_GJU1_5348_MONOMER or MetaCyc_GJU1_5349_MONOMER or MetaCyc_GJU1_5801_MONOMER | -
R07641 | 2 H(+) + carbamoyl phosphate(2-) + 2 ADP + phosphate <-> NH4(+) + 2 ATP + bicarbonate | intracellular | 6.3.4.16, 6.3.5.5 | MetaCyc_GJU1_6959_MONOMER or MetaCyc_GJU1_6960_MONOMER | -
MNXR62331_i | H(+) + NADH(2-) + bicarbonate + propanoyl-CoA <-> CoA + H2O + NAD(+) + (S)-methylmalonate semialdehyde | intracellular | 1.2.1.27 | MetaCyc_GJU1_5413_MONOMER | -
RXN-14056 | (R)-methylmalonate-semialdehyde <-> (S)-methylmalonate semialdehyde | intracellular | - | - | -
MNXR24110_i | H(+) + NADH(2-) + a [pyruvate dehydrogenase E2 protein] N6-lipoyl-L-lysine <-> a [pyruvate dehydrogenase E2 protein] N6-dihydrolipoyl-L-lysine + NAD(+) | intracellular | 1.8.1.4 | MetaCyc_GJU1_961_MONOMER or MetaCyc_GJU1_2092_MONOMER or MetaCyc_GJU1_2167_MONOMER or MetaCyc_GJU1_5879_MONOMER | -
MNXR24111_i | CoA + a [pyruvate dehydrogenase E2 protein] N6-S-acetyldihydrolipoyl-L-lysine <-> a [pyruvate dehydrogenase E2 protein] N6-dihydrolipoyl-L-lysine + acetyl-CoA(4-) | intracellular | 2.3.1.12 | MetaCyc_GJU1_961_MONOMER or MetaCyc_GJU1_2092_MONOMER or MetaCyc_GJU1_5879_MONOMER | -
Acetyl-CoA:2-deoxystreptamine-antibiotic N3'-acetyltransferase | CoA + N(3')-acetyl-2-deoxystreptamine antibiotic <-> a 2-deoxystreptamine antibiotic + acetyl-CoA(4-) | intracellular | 2.3.1.81 | MetaCyc_GJU1_5793_MONOMER | -
MNXR63950_i | CoA + 3-oxo-5,6-dehydrosuberyl-CoA <-> acetyl-CoA(4-) + 2,3-dehydroadipyl-CoA | intracellular | 2.3.1.16, 2.3.1.n11 | MetaCyc_GJU1_1614_MONOMER | -
MNXR63951_i | H2O + 2,3-dehydroadipyl-CoA <-> 3-hydroxyadipyl-CoA | intracellular | 4.2.1.17 | MetaCyc_GJU1_497_MONOMER or MetaCyc_GJU1_641_MONOMER or MetaCyc_GJU1_1676_MONOMER or MetaCyc_GJU1_2807_MONOMER or MetaCyc_GJU1_3144_MONOMER or MetaCyc_GJU1_3351_MONOMER or MetaCyc_GJU1_3838_MONOMER or MetaCyc_GJU1_3858_MONOMER or MetaCyc_GJU1_6509_MONOMER or MetaCyc_GJU1_723_MONOMER or MetaCyc_GJU1_1252_MONOMER or MetaCyc_GJU1_1357_MONOMER or MetaCyc_GJU1_2328_MONOMER or MetaCyc_GJU1_3892_MONOMER or MetaCyc_GJU1_6283_MONOMER or MetaCyc_GJU1_7313_MONOMER | -
MNXR55229_i | 3 H(+) + acetyl-CoA(4-) + 3-hydroxyadipyl-CoA <-> CoA + 2-[(1R,6S)-1,6-dihydroxycyclohexa-2,4-dien-1-yl]acetyl-coA + 2 H2O | intracellular | - | MetaCyc_GJU1_3144_MONOMER or MetaCyc_GJU1_3838_MONOMER or MetaCyc_GJU1_6509_MONOMER | -
acetyl-CoA:phosphinothricin N-acetyltransferase | H(+) + CoA + N-acetylphosphinatothricinate(2-) <-> acetyl-CoA(4-) + phosphinothricin(1-) | intracellular | 2.3.1.183 | MetaCyc_GJU1_3723_MONOMER | -
MNXR22325_i | CoA + 3,22-dioxochol-4-en-24-oyl-CoA <-> acetyl-CoA(4-) + 3-oxo-23,24-bisnorchol-4-en-22-oyl-CoA | intracellular | 2.3.1.16 | MetaCyc_GJU1_1392_MONOMER or MetaCyc_GJU1_1614_MONOMER or MetaCyc_GJU1_1713_MONOMER or MetaCyc_GJU1_2246_MONOMER or MetaCyc_GJU1_7122_MONOMER | -
MNXR62676_i | 3-oxo-23,24-bisnorchol-4-en-22-oyl-CoA + an oxidized electron acceptor <-> 3-one-23,24-bisnorchol-1,4-dien-22-yl-CoA + AH2 | intracellular | 1.3.99.4 | MetaCyc_GJU1_1604_MONOMER | -
MNXR58323_i | 2 H2O + linoleate + an oxidized electron acceptor <-> AH2 + oleate + dioxygen | intracellular | 1.14.19.-, 1.14.19.6 | MetaCyc_GJU1_2310_MONOMER or MetaCyc_GJU1_3594_MONOMER | -
MNXR62038_i | chloroacetaldehyde + AH2 <-> 2-chloroethanol + an oxidized electron acceptor | intracellular | 1.1.99.- | - | -
MNXR62455_i | AH2 + 3-(cyclohexa-1,3-dien-1-yl)-2-oxopropanoate <-> an oxidized electron acceptor + 3-[(1S)-cyclohex-3-en-1-yl)]-2-oxopropanoate | intracellular | - | - | -
MNXR62454_i | AH2 + prephenate <-> dehydroprephenate + an oxidized electron acceptor | intracellular | - | - | -
MNXR21674_i | H(+) + dehydroprephenate <-> CO(2) + H2O + 3-(cyclohexa-1,3-dien-1-yl)-2-oxopropanoate | intracellular | - | - | -
MNXR20414_i | CO(2) + crotonoyl-CoA(4-) + a reduced electron-transfer flavoprotein <-> an oxidized electron-transfer flavoprotein + glutaryl-CoA(5-) | intracellular | 1.3.8.6 | MetaCyc_GJU1_725_MONOMER or MetaCyc_GJU1_1354_MONOMER | -
MNXR36760_i | an oxidized electron-transfer flavoprotein + 2-methylbutanoyl-CoA <-> a reduced electron-transfer flavoprotein + 2-methylbut-2-enoyl-CoA | intracellular | 1.3.8.5 | - | -
MNXR20413_i | an oxidized electron-transfer flavoprotein + glutaryl-CoA(5-) <-> a reduced electron-transfer flavoprotein + trans-glutaconyl-CoA | intracellular | 1.3.8.- | MetaCyc_GJU1_725_MONOMER or MetaCyc_GJU1_1354_MONOMER | -
MNXR63112_i | an oxidized electron-transfer flavoprotein + decanoyl-CoA <-> a reduced electron-transfer flavoprotein + trans-dec-2-enoyl-CoA | intracellular | 1.3.8.7 | MetaCyc_GJU1_1213_MONOMER or MetaCyc_GJU1_1274_MONOMER or MetaCyc_GJU1_1389_MONOMER or MetaCyc_GJU1_1927_MONOMER or MetaCyc_GJU1_2136_MONOMER or MetaCyc_GJU1_2318_MONOMER or MetaCyc_GJU1_2583_MONOMER or MetaCyc_GJU1_3677_MONOMER or MetaCyc_GJU1_3850_MONOMER or MetaCyc_GJU1_3863_MONOMER or MetaCyc_GJU1_3867_MONOMER or MetaCyc_GJU1_3868_MONOMER or MetaCyc_GJU1_3894_MONOMER or MetaCyc_GJU1_4256_MONOMER or MetaCyc_GJU1_4258_MONOMER or MetaCyc_GJU1_4400_MONOMER or MetaCyc_GJU1_4441_MONOMER or MetaCyc_GJU1_5087_MONOMER or MetaCyc_GJU1_5346_MONOMER or MetaCyc_GJU1_5351_MONOMER or MetaCyc_GJU1_6275_MONOMER or MetaCyc_GJU1_6276_MONOMER or MetaCyc_GJU1_6627_MONOMER or MetaCyc_GJU1_6685_MONOMER or MetaCyc_GJU1_6699_MONOMER or MetaCyc_GJU1_7012_MONOMER or MetaCyc_GJU1_7224_MONOMER or MetaCyc_GJU1_7236_MONOMER or MetaCyc_GJU1_7237_MONOMER | -
MNXR62459_i | an oxidized electron-transfer flavoprotein + a medium-chain 2,3,4-saturated fatty acyl CoA <-> a reduced electron-transfer flavoprotein + a medium-chain trans-2,3-dehydroacyl-CoA | intracellular | 1.3.8.7 | MetaCyc_GJU1_1213_MONOMER or MetaCyc_GJU1_1274_MONOMER or MetaCyc_GJU1_1389_MONOMER or MetaCyc_GJU1_1927_MONOMER or MetaCyc_GJU1_2136_MONOMER or MetaCyc_GJU1_2318_MONOMER or MetaCyc_GJU1_2583_MONOMER or MetaCyc_GJU1_3677_MONOMER or MetaCyc_GJU1_3850_MONOMER or MetaCyc_GJU1_3863_MONOMER or MetaCyc_GJU1_3867_MONOMER or MetaCyc_GJU1_3868_MONOMER or MetaCyc_GJU1_3894_MONOMER or MetaCyc_GJU1_4256_MONOMER or MetaCyc_GJU1_4258_MONOMER or MetaCyc_GJU1_4400_MONOMER or MetaCyc_GJU1_4441_MONOMER or MetaCyc_GJU1_5087_MONOMER or MetaCyc_GJU1_5346_MONOMER or MetaCyc_GJU1_5351_MONOMER or MetaCyc_GJU1_6275_MONOMER or MetaCyc_GJU1_6276_MONOMER or MetaCyc_GJU1_6627_MONOMER or MetaCyc_GJU1_6685_MONOMER or MetaCyc_GJU1_6699_MONOMER or MetaCyc_GJU1_7012_MONOMER or MetaCyc_GJU1_7224_MONOMER or MetaCyc_GJU1_7236_MONOMER or MetaCyc_GJU1_7237_MONOMER | -
MNXR61857_i | an oxidized electron-transfer flavoprotein + a 2,3,4-saturated fatty acyl CoA <-> a reduced electron-transfer flavoprotein + a trans-2-enoyl-CoA | intracellular | 1.3.8.- | MetaCyc_GJU1_1213_MONOMER or MetaCyc_GJU1_1274_MONOMER or MetaCyc_GJU1_1389_MONOMER or MetaCyc_GJU1_1927_MONOMER or MetaCyc_GJU1_2136_MONOMER or MetaCyc_GJU1_2318_MONOMER or MetaCyc_GJU1_2583_MONOMER or MetaCyc_GJU1_3677_MONOMER or MetaCyc_GJU1_3850_MONOMER or MetaCyc_GJU1_3863_MONOMER or MetaCyc_GJU1_3867_MONOMER or MetaCyc_GJU1_3868_MONOMER or MetaCyc_GJU1_3894_MONOMER or MetaCyc_GJU1_4256_MONOMER or MetaCyc_GJU1_4258_MONOMER or MetaCyc_GJU1_4400_MONOMER or MetaCyc_GJU1_4441_MONOMER or MetaCyc_GJU1_5087_MONOMER or MetaCyc_GJU1_5346_MONOMER or MetaCyc_GJU1_5351_MONOMER or MetaCyc_GJU1_6275_MONOMER or MetaCyc_GJU1_6276_MONOMER or MetaCyc_GJU1_6627_MONOMER or MetaCyc_GJU1_6685_MONOMER or MetaCyc_GJU1_6699_MONOMER or MetaCyc_GJU1_7012_MONOMER or MetaCyc_GJU1_7224_MONOMER or MetaCyc_GJU1_7236_MONOMER or MetaCyc_GJU1_7237_MONOMER | -
MNXR20180_i | crotonoyl-CoA(4-) + a reduced electron-transfer flavoprotein <-> an oxidized electron-transfer flavoprotein + butanoyl-CoA | intracellular | 1.3.8.1 | - | -
MNXR24757_i | H2O + an oxidized electron-transfer flavoprotein + sarcosine <-> a reduced electron-transfer flavoprotein + glycine + formaldehyde | intracellular | 1.5.8.3 | MetaCyc_GJU1_7044_MONOMER | -
methanol:hydrogen-peroxide oxidoreductase | 2 H2O + formaldehyde <-> methanol + hydrogen peroxide | intracellular | 1.11.1.21, 1.11.1.6, 1.11.1.7 | SAVERM_RS10660 [SAV_2026] or SAVERM_RS15845 [SAV_3052] or SAVERM_RS16695 [SAV_3224] or SAVERM_RS02235 [SAV_348] | -
MNXR37225_i | H2O + a pectin <-> methanol + a pectate | intracellular | 3.1.1.11 | MetaCyc_GJU1_6457_MONOMER or MetaCyc_GJU1_6458_MONOMER | -
MNXR20019_i | a pectate <-> a pectate + a pectate oligosaccharide with 4-(4-deoxy-α-D-galact-4-enuronosyl)-D-galacturonate end | intracellular | 4.2.2.2 | MetaCyc_GJU1_6456_MONOMER or MetaCyc_GJU1_6459_MONOMER or MetaCyc_GJU1_6463_MONOMER or MetaCyc_GJU1_6464_MONOMER | -
MNXR22497_i | methanol + a homogalacturonan <-> methylesterified 1,4-α-D-galacturonosyl + H2O | intracellular | 3.1.1.11 | MetaCyc_GJU1_6457_MONOMER or MetaCyc_GJU1_6458_MONOMER | -
MNXR21002_i | H(+) + methanol + indole-3-acetate <-> methyl indole-3-acetate + H2O | intracellular | 3.1.1.1 | MetaCyc_GJU1_438_MONOMER or MetaCyc_GJU1_1557_MONOMER or MetaCyc_GJU1_2126_MONOMER | -
MNXR24752_i | H(+) + methanol + salicylate <-> methyl salicylate + H2O | intracellular | 3.1.1.1 | MetaCyc_GJU1_438_MONOMER or MetaCyc_GJU1_1557_MONOMER or MetaCyc_GJU1_2126_MONOMER | -
MNXR62209_i | H2O + methyl (-)-jasmonate <-> H(+) + methanol + jasmonate | intracellular | 3.1.1.1 | MetaCyc_GJU1_438_MONOMER or MetaCyc_GJU1_1557_MONOMER or MetaCyc_GJU1_2126_MONOMER | -
MNXR21513_i | H(+) + a pimelyl-[acp] + methanol <-> a pimelyl-[acp] methyl ester + H2O | intracellular | 3.1.1.85 | - | -
MNXR21512_i | H(+) + an enoylpimelyl-[acp] methyl ester + NADPH <-> a pimelyl-[acp] methyl ester + NADP(+) | intracellular | 1.3.1.10 | MetaCyc_GJU1_6280_MONOMER or MetaCyc_GJU1_2307_MONOMER or MetaCyc_GJU1_6544_MONOMER | -
MNXR37828_i | 3 H(+) + NADP(+) + divinyl protochlorophyllide a <-> NADPH + 131-oxo-magnesium-protoporphyrin IX 13-monomethyl ester | intracellular | 1.14.13.- | - | -
MNXR37827_i | 3 H(+) + NADP(+) + 131-oxo-magnesium-protoporphyrin IX 13-monomethyl ester <-> NADPH + 131-hydroxy-magnesium-protoporphyrin IX 13-monomethyl ester | intracellular | 1.14.13.- | - | -
MNXR52397_i | H2O + NADPH + magnesium-protoporphyrin IX 13-monomethyl ester <-> 3 H(+) + NADP(+) + 131-hydroxy-magnesium-protoporphyrin IX 13-monomethyl ester | intracellular | 1.14.13.- | - | -
MNXR22954_i | H(+) + NADP(+) + a trans-3-enoyl-CoA <-> a 2-trans-4-cis-dienoyl-CoA + NADPH | intracellular | 1.3.1.34 | MetaCyc_GJU1_1299_MONOMER | -
MNXR20300_i | H(+) + trans-Δ2, cis-Δ4-decadienoyl-CoA + NADPH <-> NADP(+) + trans-dec-2-enoyl-CoA | intracellular | 1.3.1.34 | MetaCyc_GJU1_1299_MONOMER | -
MNXR63147_i | H(+) + NADPH + dTDP-3-N,N-dimethylamino-4-oxo-2,3,6-trideoxy-α-L-glucose <-> NADP(+) + dTDP-L-megosamine | intracellular | 1.1.1.- | MetaCyc_GJU1_954_MONOMER | -
MNXR62516_i | H(+) + H(+) + apo-4'-lycopenoate + NADPH <-> apo-4'-lycopenal + H2O + NADP(+) | intracellular | 1.2.1.- | MetaCyc_GJU1_795_MONOMER or MetaCyc_GJU1_1194_MONOMER or MetaCyc_GJU1_1828_MONOMER or MetaCyc_GJU1_2295_MONOMER or MetaCyc_GJU1_2595_MONOMER or MetaCyc_GJU1_2626_MONOMER or MetaCyc_GJU1_3371_MONOMER or MetaCyc_GJU1_3372_MONOMER or MetaCyc_GJU1_3827_MONOMER or MetaCyc_GJU1_4704_MONOMER or MetaCyc_GJU1_5932_MONOMER or MetaCyc_GJU1_6470_MONOMER or MetaCyc_GJU1_6680_MONOMER or MetaCyc_GJU1_7273_MONOMER | -
RXN-14050 | 1-pyrroline-3-hydroxy-5-carboxylate + NADP(+) + 2 H2O <-> NADPH + H(+) + 4-hydroxy-L-glutamate: C5H8NO5 | intracellular | - | MetaCyc_GJU1_2744_MONOMER | -
RXN-14023 | glycolaldehyde + H(+) + NADPH <-> ethylene glycol + NADP(+) | intracellular | - | MetaCyc_GJU1_795_MONOMER or MetaCyc_GJU1_1194_MONOMER or MetaCyc_GJU1_1828_MONOMER or MetaCyc_GJU1_2295_MONOMER or MetaCyc_GJU1_2595_MONOMER or MetaCyc_GJU1_2626_MONOMER or MetaCyc_GJU1_3371_MONOMER or MetaCyc_GJU1_3372_MONOMER or MetaCyc_GJU1_3827_MONOMER or MetaCyc_GJU1_4704_MONOMER or MetaCyc_GJU1_5932_MONOMER or MetaCyc_GJU1_6470_MONOMER or MetaCyc_GJU1_6680_MONOMER or MetaCyc_GJU1_7273_MONOMER | -
MNXR32099_i | H(+) + NADPH + precorrin-6A <-> NADP(+) + precorrin-6B | intracellular | 1.3.1.54 | MetaCyc_GJU1_1611_MONOMER | -
MNXR18770_i | H(+) + NADPH + 4-(3'-acetyl-5'-hydroxy-4'-oxo-1',4'-dihydronapthalen-2'-yl)-3-oxobutanoate <-> NADP(+) + (S)-4-(3'-acetyl-5'-hydroxy-4'-oxo-1',4'-dihydronapthalen-2'-yl)-3-hydroxybutanoate | intracellular | 1.1.1.- | - | -
MNXR61626_i | H(+) + NADPH + acetoacetyl-CoA <-> (S)-3-hydroxybutanoyl-CoA(4-) + NADP(+) | intracellular | 1.1.1.157 | MetaCyc_GJU1_2058_MONOMER or MetaCyc_GJU1_2910_MONOMER or MetaCyc_GJU1_4410_MONOMER or MetaCyc_GJU1_6834_MONOMER | -
MNXR62429_i | H(+) + NADH(2-) + acetoacetyl-CoA <-> (S)-3-hydroxybutanoyl-CoA(4-) + NAD(+) | intracellular | 1.1.1.35 | MetaCyc_GJU1_722_MONOMER or MetaCyc_GJU1_1355_MONOMER or MetaCyc_GJU1_1921_MONOMER or MetaCyc_GJU1_2168_MONOMER or MetaCyc_GJU1_2170_MONOMER or MetaCyc_GJU1_2891_MONOMER | -
MNXR22917_i | H(+) + NADH(2-) + a [2-oxoglutarate dehydrogenase E2 protein] N6-lipoyl-L-lysine <-> a [2-oxoglutarate dehydrogenase E2 protein] N6-dihydrolipoyl-L-lysine + NAD(+) | intracellular | 1.8.1.4 | MetaCyc_GJU1_2167_MONOMER | -
RXN-13872 | NAD(+) <-> cyclic ADP-ribose: C15H20N5O13P2 + nicotinamide | intracellular | - | - | -
RXN-13873 | cyclic ADP-ribose: C15H20N5O13P2 + H2O <-> ADP-D-ribose + H(+) | intracellular | - | - | -
MNXR19817_i | ADP-D-ribosyl-(dinitrogen reductase) <-> a dinitrogen reductase + ADP-D-ribose | intracellular | 3.2.2.24 | MetaCyc_GJU1_1871_MONOMER or MetaCyc_GJU1_3817_MONOMER or MetaCyc_GJU1_6598_MONOMER | -
acetyl-CoA:acetoin O-acetyltransferase | H(+) + NADH(2-) + acetyl-CoA(4-) + acetaldehyde <-> CoA + acetoin + NAD(+) | intracellular | 2.3.1.190 | MetaCyc_GJU1_4786_MONOMER | -
MNXR62675_i | H(+) + NADH(2-) + propanoyl-CoA <-> CoA + NAD(+) + propanal | intracellular | 1.2.1.- | - | -
MNXR37261_i | H2O + NAD(+) + precorrin-3B <-> H(+) + NADH(2-) + precorrin-3A(7-) + dioxygen | intracellular | 1.14.13.83 | - | -
MNXR61944_i | H(+) + NADH(2-) + acetyl-CoA(4-) + NADPH + malonyl-CoA <-> CoA + CO(2) + acyl-CoA + NADP(+) + NAD(+) | intracellular | 2.3.1.86 | MetaCyc_GJU1_611_MONOMER or MetaCyc_GJU1_1184_MONOMER or MetaCyc_GJU1_1253_MONOMER or MetaCyc_GJU1_1265_MONOMER or MetaCyc_GJU1_1266_MONOMER or MetaCyc_GJU1_2043_MONOMER or MetaCyc_GJU1_2291_MONOMER or MetaCyc_GJU1_3835_MONOMER or MetaCyc_GJU1_4252_MONOMER or MetaCyc_GJU1_5293_MONOMER or MetaCyc_GJU1_5802_MONOMER | -
MNXR22988_i | diphosphate(3-) + AMP + acyl-CoA <-> CoA + ATP + oleate | intracellular | 6.2.1.3 | MetaCyc_GJU1_1833_MONOMER or MetaCyc_GJU1_2319_MONOMER or MetaCyc_GJU1_2429_MONOMER | -
MNXR22237_i | H2O + an all-trans-retinyl ester <-> oleate + all-trans-retinol | intracellular | 3.1.1.1 | MetaCyc_GJU1_438_MONOMER or MetaCyc_GJU1_1557_MONOMER or MetaCyc_GJU1_2126_MONOMER | -
MNXR2010_i | diphosphate(3-) + AMP + oleoyl-CoA(4-) <-> CoA + ATP + oleate | intracellular | 6.2.1.3 | MetaCyc_GJU1_1833_MONOMER or MetaCyc_GJU1_2319_MONOMER or MetaCyc_GJU1_2429_MONOMER | -
MNXR20070_i | dioxygen + acyl-CoA <-> hydrogen peroxide + a trans-2-enoyl-CoA | intracellular | 1.3.3.6 | MetaCyc_GJU1_3734_MONOMER | -
MNXR20333_i | H2O + a trans-2-enoyl-CoA <-> a (3S)-3-hydroxyacyl-CoA | intracellular | 4.2.1.17, 4.2.1.74 | MetaCyc_GJU1_497_MONOMER or MetaCyc_GJU1_641_MONOMER or MetaCyc_GJU1_1676_MONOMER or MetaCyc_GJU1_2807_MONOMER or MetaCyc_GJU1_3144_MONOMER or MetaCyc_GJU1_3351_MONOMER or MetaCyc_GJU1_3838_MONOMER or MetaCyc_GJU1_3858_MONOMER or MetaCyc_GJU1_6509_MONOMER or MetaCyc_GJU1_723_MONOMER or MetaCyc_GJU1_1252_MONOMER or MetaCyc_GJU1_1357_MONOMER or MetaCyc_GJU1_2328_MONOMER or MetaCyc_GJU1_3892_MONOMER or MetaCyc_GJU1_6283_MONOMER or MetaCyc_GJU1_7313_MONOMER | -
MNXR20609_i | a (3R)-3-hydroxyacyl-CoA <-> a (3S)-3-hydroxyacyl-CoA | intracellular | 5.1.2.3 | MetaCyc_GJU1_1921_MONOMER | -
MNXR61444_i | H(+) + NADH(2-) + 3-oxo-fatty acyl-CoA(4-) <-> a (3S)-3-hydroxyacyl-CoA + NAD(+) | intracellular | 1.1.1.211, 1.1.1.35 | MetaCyc_GJU1_722_MONOMER or MetaCyc_GJU1_1355_MONOMER or MetaCyc_GJU1_1921_MONOMER or MetaCyc_GJU1_2168_MONOMER or MetaCyc_GJU1_2170_MONOMER or MetaCyc_GJU1_2891_MONOMER | -
MNXR21100_i | H(+) + NADH(2-) + 3-methoxy-4-hydroxyphenylglycolaldehyde <-> 3-methoxy-4-hydroxyphenylglycol + NAD(+) | intracellular | 1.1.1.1 | MetaCyc_GJU1_1148_MONOMER or MetaCyc_GJU1_1364_MONOMER or MetaCyc_GJU1_1401_MONOMER or MetaCyc_GJU1_3862_MONOMER or MetaCyc_GJU1_5850_MONOMER or MetaCyc_GJU1_6529_MONOMER or MetaCyc_GJU1_6681_MONOMER or MetaCyc_GJU1_7046_MONOMER | -